Steroid biosynthesis in Lactiplantibacillus plantarum subsp. plantarum
Subsystem of Lactobacillus plantarum subsp. plantarum strain SRCM100434 (Tjmoutinho/Lactobacillus), a genome-scale metabolic model of Lactiplantibacillus plantarum subsp. plantarum. It holds 4 reactions and 1 gene.
The model file names no subsystems; reactions are grouped by the subsystem or pathway that their identifiers have in BiGG, VMH, KEGG or MetaCyc, so a group may be only a fragment of its pathway.

reaction | equation | compartment | EC | gene rule | PMID
rxn07312_c: rxn07312 | S-Adenosyl-L-methionine + Cycloartenol <-> S-Adenosyl-homocysteine + H+ + 24-Methylenecycloartanol | cytosol | 2.1.1.41 | 337330_._19_._peg_._1473 | -
rxn03063_c: S-Adenosyl-L-methionine:zymosterol C-methyltransferase | S-Adenosyl-L-methionine + Zymosterol <-> S-Adenosyl-homocysteine + H+ + Fecosterol | cytosol | 2.1.1.41 | 337330_._19_._peg_._1473 | -
rxn02290_c: (S)-2,3-Epoxysqualene mutase (cyclizing, lanosterol-forming) | Lanosterol -> Squalene 2,3-oxide | cytosol | 5.4.99.7 | - | -
rxn02063_c: squalene,NADPH:oxygen oxidoreductase (2,3-epoxidizing) | H2O + NADP + Squalene 2,3-oxide -> NADPH + O2 + H+ + Supraene | cytosol | 1.14.13.132, 1.14.99.7 | - | -